One subsystem of AGORA2 Actinobacillus pleuropneumoniae serovar 6 str Femo, a genome-scale metabolic model of Actinobacillus pleuropneumoniae serovar 6 str Femo, version 2.01: 14 reactions and 15 genes.

reaction | equation | compartment | EC | gene rule | PMID
ATP phosphoribosyltransferase | ATP + 5-Phospho-alpha-D-ribose 1-diphosphate => Diphosphate + 1-(5-Phosphoribosyl)-ATP | cytosol | 2.4.2.17 | 754256.7.18_1.peg | -
phosphoribosyl-ATP pyrophosphatase | H2O + 1-(5-Phosphoribosyl)-ATP => H+ + Diphosphate + 1-(5-Phosphoribosyl)-AMP | cytosol | 3.6.1.31 | 754256.7.28_5_4.peg | -
phosphoribosyl-AMP cyclohydrolase | H2O + 1-(5-Phosphoribosyl)-AMP => 1-(5-Phosphoribosyl)-5-[(5-phosphoribosylamino)methylideneamino]imidazole-4-carboxamide | cytosol | 3.5.4.19 | 754256.7.28_5_4.peg | -
1-(5-phosphoribosyl)-5-[(5-phosphoribosylamino)methylideneamino)imidazole-4-carboxamide isomerase | 1-(5-Phosphoribosyl)-5-[(5-phosphoribosylamino)methylideneamino]imidazole-4-carboxamide <=> 5-[(5-phospho-1-deoxyribulos-1-ylamino)methylideneamino]-1-(5-phosphoribosyl)imidazole-4-carboxamide | cytosol | 5.3.1.16 | 754256.7.25_6.peg | -
Imidazole-glycerol-3-phosphate synthase | L-glutamine + 5-[(5-phospho-1-deoxyribulos-1-ylamino)methylideneamino]-1-(5-phosphoribosyl)imidazole-4-carboxamide => 5-Amino-1-(5-Phospho-D-ribosyl)imidazole-4-carboxamide + D-erythro-1-(Imidazol-4-yl)glycerol 3-phosphate + L-glutamate + H+ | cytosol | 2.4.2.- | 754256.7.24_7.peg | -
imidazoleglycerol-phosphate dehydratase | D-erythro-1-(Imidazol-4-yl)glycerol 3-phosphate => H2O + 3-(Imidazol-4-yl)-2-oxopropyl phosphate | cytosol | 4.2.1.19 | 754256.7.22_11_8.peg | -
Histidinol-phosphate aminotransferase (EC 2.6.1.9) | 2-Oxoglutarate + L-Histidinol phosphate <=> L-glutamate + 3-(Imidazol-4-yl)-2-oxopropyl phosphate | cytosol | 2.6.1.9 | 754256.7.20_9.peg or 754256.7.778_9.peg | -
formimidoylglutamase | N-Formimidoyl-L-glutamate + H2O + H+ => Formamide + L-glutamate | cytosol | 3.5.3.8 | APP6_RS08535 | -
histidinol-phosphatase | H2O + L-Histidinol phosphate => L-Histidinol + phosphate | cytosol | 3.1.3.15 | 754256.7.22_11_8.peg | -
histidinol dehydrogenase | H2O + L-Histidinol + 2 NAD+ => 3 H+ + L-histidine + 2 NADH | cytosol | 1.1.1.23 | 754256.7.19_15.peg | -
Histidine Decarboxylase | H+ + L-histidine => CO2 + Histamine | cytosol | 4.1.1.22, 4.1.1.28 | WP_005619892.1 or APP6_RS00065 | -
L-histidinol:NAD+ oxidoreductase | L-Histidinol + NAD+ <=> H+ + L-Histidinal + NADH | cytosol | - | (APP6_RS05060 or WP_005620373.1) or (APP6_RS05060 or WP_005620373.1) | -
L-histidinal:NAD+ oxidoreductase | H2O + L-Histidinal + NAD+ => 2 H+ + L-histidine + NADH | cytosol | - | (APP6_RS05060 or WP_005620373.1) or (WP_005620373.1 or APP6_RS05060) | -
Imidazole Acetaldeyde Dehydrogenase | H2O + imidazole-4-acetaldehyde + NAD+ => 2 H+ + imidazol-4-ylacetate + NADH | cytosol | 1.2.1.3 | APP6_RS05015 or WP_005602934.1 | -

Genes: 754256.7.18_1.peg, APP6_RS08535, WP_005619892.1, APP6_RS00065, 754256.7.19_15.peg, APP6_RS05060, WP_005620373.1, 754256.7.22_11_8.peg, 754256.7.20_9.peg, 754256.7.778_9.peg, 754256.7.24_7.peg, APP6_RS05015, WP_005602934.1, 754256.7.28_5_4.peg, 754256.7.25_6.peg

Subsystem: Histidine metabolism